# Homologous recombination - Listeria monocytogenes J1-220 (serotype 4b)
KEGG pathway lmoz03440
Organism: Listeria monocytogenes J1-220 (serotype 4b) (Prokaryotes > Bacteria > Bacilli > Listeria)
Genes are placed on KEGG's reference pathway by orthology. The organism may not use every step.
Only part of this genome's gene assignments is listed here.
Class: Genetic Information Processing > Replication and repair

[Genes]
  pnp (LM1816_15322): polyribonucleotide nucleotidyltransferase [K00962; EC 2.7.7.8]
  dnaB (LM1816_03787): replicative DNA helicase [K02314; EC 5.6.2.3]
  LM1816_06155: DNA primase [K02316; EC 2.7.7.101]
  polA (LM1816_06755): DNA polymerase I [K02335; EC 2.7.7.7]
  dnaE (LM1816_19005): DNA polymerase III subunit alpha [K02337; EC 2.7.7.7]
  dnaN (LM1816_03432): DNA polymerase III subunit beta [K02338; EC 2.7.7.7]
  holA (LM1816_06290): DNA polymerase III subunit delta [K02340; EC 2.7.7.7]
  holB (LM1816_04412): DNA polymerase III subunit delta' [K02341; EC 2.7.7.7]
  dnaX (LM1816_02587): DNA polymerase III subunit gamma/tau [K02343; EC 2.7.7.7]
  ssb (LM1816_03742): single-strand DNA-binding protein [K03111]
  ssb (LM1816_15752): single-strand DNA-binding protein [K03111]
  ssb (LM1816_17155): single-strand DNA-binding protein [K03111]
  topB (LM1816_02872): DNA topoisomerase III [K03169; EC 5.6.2.1]
  LM1816_19035: AAA family ATPase [K03546]
  sbcD (LM1816_09602): DNA repair protein SbcD/Mre11 [K03547]
  ruvA (LM1816_06585): holliday junction DNA helicase RuvA [K03550]
  ruvB (LM1816_06580): Holliday junction branch migration DNA helicase RuvB [K03551; EC 5.6.2.4]
  recA (LM1816_12877): recombination protein RecA [K03553]
  recX (LM1816_19170): regulatory protein [K03565]
  LM1816_18985: ATP-dependent RecD-like DNA helicase [K03581; EC 3.1.11.5]
  recO (LM1816_06180): DNA repair protein RecO (recombination protein O) [K03584]
  recF (LM1816_03447): DNA replication and repair protein RecF [K03629]
  recN (LM1816_15527): DNA repair protein RecN (Recombination protein N) [K03631]
  recQ (LM1816_02882): DNA helicase RecQ [K03654; EC 5.6.2.4]
  LM1816_17445: RecQ family ATP-dependent DNA helicase [K03654; EC 5.6.2.4]
  recG (LM1816_11222): ATP-dependent DNA helicase RecG [K03655; EC 5.6.2.4]
  pcrA (LM1816_07392): DNA helicase PcrA [K03657; EC 5.6.2.4]
  recU (LM1816_11662): recombination protein U [K03700]
  LM1816_18960: PolC-type DNA polymerase III [K03763; EC 2.7.7.7]
  priA (LM1816_19215): primosomal protein N' [K04066; EC 5.6.2.4]
  recR (LM1816_02577): recombination protein RecR [K06187]
  recJ (LM1816_06540): single-stranded-DNA-specific exonuclease [K07462; EC 3.1.-.-]
  dnaI (LM1816_06725): primosomal protein DnaI [K11144]
  addA (LM1816_17225): helicase-exonuclease AddAB subunit AddA [K16898; EC 5.6.2.4, 3.1.-.-]
  addB (LM1816_10557): helicase-exonuclease AddAB subunit AddB [K16899; EC 5.6.2.4, 3.1.-.-]
